One subsystem of Lactobacillus acidophilus 30SC (Tjmoutinho/Lactobacillus), a genome-scale metabolic model of Lactobacillus acidophilus 30SC: 6 reactions and 6 genes.
The model file names no subsystems; reactions are grouped by the subsystem or pathway that their identifiers have in BiGG, VMH, KEGG or MetaCyc, so a group may be only a fragment of its pathway.

- ATP + L-Fucose <=> ADP + H+ + L-Fucose 1-phosphate in the cytosol. ATP:6-deoxy-L-galactose 1-phosphotransferase (EC 2.7.1.52), encoded by 891391_._3_._peg_._1894.
- ATP + D-Fructose <=> ADP + H+ + D-fructose-1-phosphate in the cytosol. ATP:D-fructose 1-phosphotransferase (EC 2.7.1.3), encoded by 891391_._3_._peg_._1778.
- ATP + D-fructose-1-phosphate <=> ADP + H+ + D-fructose-1,6-bisphosphate in the cytosol. ATP:D-fructose-1-phosphate 6-phosphotransferase (EC 2.7.1.56), encoded by 891391_._3_._peg_._1894 or 891391_._3_._peg_._1585.
- D-fructose-1-phosphate <=> Glycerone-phosphate + D-Glyceraldehyde in the cytosol. D-Fructose 1-phosphate D-glyceraldehyde-3-phosphate-lyase (EC 4.1.2.13), encoded by 891391_._3_._peg_._1700.
- L-Rhamnulose 1-phosphate <=> Glycerone-phosphate + L-Lactaldehyde in the cytosol. L-Rhamnulose-1-phosphate lactaldehyde-lyase (EC 4.1.2.19), encoded by 891391_._3_._peg_._597.
- ATP + D-Glyceraldehyde <=> ADP + H+ + Glyceraldehyde3-phosphate in the cytosol. ATP:D-glyceraldehyde 3-phosphotransferase (EC 2.7.1.28), encoded by 891391_._3_._peg_._717.

Subsystem: Fructose and mannose metabolism